Biosynthesis of secondary metabolites - Solanum dulcamara (climbing nightshade) (part 1 of 5)
KEGG pathway sdul01110
Organism: Solanum dulcamara (climbing nightshade) (Eukaryotes > Plants > Eudicots > Nightshade family)
Projected from a reference pathway through KEGG orthologs, so not all of it need apply to this organism.
Class: Pathway map

[Phytosterol biosynthesis, squalene 2,3-epoxide => campesterol/sitosterol (module M00917, complete in this genome)]
1) (S)-2,3-Epoxysqualene <=> Cycloartenol (R03200, EC 5.4.99.8). Catalysed by cycloartenol synthase: 129876651, 129903025, 129903236.
2) Cycloartenol <=> 24-Methylidenecycloartanol. Cycloartenol + S-Adenosyl-L-methionine <=> 24-Methylidenecycloartanol + S-Adenosyl-L-homocysteine (R07481, EC 2.1.1.41). Catalysed by sterol 24-C-methyltransferase: 129886986.
3) 24-Methylidenecycloartanol <=> 3beta-Hydroxy-4beta,14alpha-dimethyl-9beta,19-cyclo-5alpha-ergost-24(24(1))-en-4alpha-carboxylate. 24-Methylidenecycloartanol + 6 Ferrocytochrome b5 + 3 Oxygen + 6 H+ <=> 3beta-Hydroxy-4beta,14alpha-dimethyl-9beta,19-cyclo-5alpha-ergost-24(24(1))-en-4alpha-carboxylate + 6 Ferricytochrome b5 + 4 H2O (R12377, EC 1.14.18.10). Catalysed by plant 4,4-dimethylsterol C-4alpha-methyl-monooxygenase: 129886681, 129889921.
4) 3beta-Hydroxy-4beta,14alpha-dimethyl-9beta,19-cyclo-5alpha-ergost-24(24(1))-en-4alpha-carboxylate <=> Cycloeucalenone. 3beta-Hydroxy-4beta,14alpha-dimethyl-9beta,19-cyclo-5alpha-ergost-24(24(1))-en-4alpha-carboxylate + NAD+ <=> Cycloeucalenone + NADH + CO2 + H+ (R12371, EC 1.1.1.418). Catalysed by plant 3beta-hydroxysteroid-4alpha-carboxylate 3-dehydrogenase: 129870237, 129872276, 129872894.
5) Cycloeucalenone <=> Cycloeucalenol. Reaction R12399. No gene is listed for this step.
6) Cycloeucalenol <=> Obtusifoliol (R03775, EC 5.5.1.9). Catalysed by cycloeucalenol cycloisomerase: 129883130.
7) Obtusifoliol <=> 4alpha-Methyl-5alpha-ergosta-8,14,24(28)-trien-3beta-ol. Obtusifoliol + 3 [Reduced NADPH---hemoprotein reductase] + 3 Oxygen <=> 4alpha-Methyl-5alpha-ergosta-8,14,24(28)-trien-3beta-ol + Formate + 3 [Oxidized NADPH---hemoprotein reductase] + 4 H2O (R05731, EC 1.14.14.154). Catalysed by sterol 14alpha-demethylase: 129887944.
8) 4alpha-Methyl-5alpha-ergosta-8,14,24(28)-trien-3beta-ol <=> 4alpha-Methylfecosterol. 4alpha-Methyl-5alpha-ergosta-8,14,24(28)-trien-3beta-ol + NADPH + H+ <=> 4alpha-Methylfecosterol + NADP+ (R07483, EC 1.3.1.70). Catalysed by Delta14-sterol reductase: 129882094.
9) 4alpha-Methylfecosterol <=> 24-Methylenelophenol (R07484, EC 5.3.3.5). Catalysed by cholestenol Delta-isomerase: 129899083.
10) 24-Methylenelophenol <=> 24-Ethylidenelophenol. S-Adenosyl-L-methionine + 24-Methylenelophenol <=> S-Adenosyl-L-homocysteine + 24-Ethylidenelophenol (R05776, EC 2.1.1.143). Catalysed by 24-methylenesterol C-methyltransferase: 129874052, 129877456, 129885293.
11) 24-Ethylidenelophenol <=> 4alpha-Carboxy-stigmasta-7,24(24(1))-dien-3beta-ol. 24-Ethylidenelophenol + 6 Ferrocytochrome b5 + 3 Oxygen + 6 H+ <=> 4alpha-Carboxy-stigmasta-7,24(24(1))-dien-3beta-ol + 6 Ferricytochrome b5 + 4 H2O (R12379, EC 1.14.18.11). Catalysed by plant 4alpha-monomethylsterol monooxygenase: 129898773, 129900827.
12) 4alpha-Carboxy-stigmasta-7,24(24(1))-dien-3beta-ol <=> Avenastenone. 4alpha-Carboxy-stigmasta-7,24(24(1))-dien-3beta-ol + NAD+ <=> Avenastenone + NADH + CO2 + H+ (R12376, EC 1.1.1.418). Catalysed by plant 3beta-hydroxysteroid-4alpha-carboxylate 3-dehydrogenase: 129870237, 129872276, 129872894.
13) Avenastenone <=> Delta7-Avenasterol. Reaction R12401. No gene is listed for this step.
14) Delta7-Avenasterol <=> 5-Dehydroavenasterol. Delta7-Avenasterol + 2 Ferrocytochrome b5 + Oxygen + 2 H+ <=> 5-Dehydroavenasterol + 2 Ferricytochrome b5 + 2 H2O (R07486, EC 1.14.19.20). Catalysed by Delta7-sterol 5-desaturase: 129873167, 129875131.
15) 5-Dehydroavenasterol <=> Isofucosterol (R07487, EC 1.3.1.21). Catalysed by 7-dehydrocholesterol reductase: 129887626, 129898764.
16) Isofucosterol <=> beta-Sitosterol. Isofucosterol + NADPH + H+ <=> beta-Sitosterol + NADP+ (R07488, EC 1.3.1.-). Catalysed by Delta24-sterol reductase: 129872904, 129875285.
17) From the product of step 9: 24-Methylenelophenol <=> 3beta-Hydroxyergosta-7,24(24(1))-dien-4alpha-carboxylate. 24-Methylenelophenol + 6 Ferrocytochrome b5 + 3 Oxygen + 6 H+ <=> 3beta-Hydroxyergosta-7,24(24(1))-dien-4alpha-carboxylate + 6 Ferricytochrome b5 + 4 H2O (R12378, EC 1.14.18.11). Catalysed by plant 4alpha-monomethylsterol monooxygenase: 129898773, 129900827.
18) 3beta-Hydroxyergosta-7,24(24(1))-dien-4alpha-carboxylate <=> Episterone. 3beta-Hydroxyergosta-7,24(24(1))-dien-4alpha-carboxylate + NAD+ <=> Episterone + NADH + CO2 + H+ (R12375, EC 1.1.1.418). Catalysed by plant 3beta-hydroxysteroid-4alpha-carboxylate 3-dehydrogenase: 129870237, 129872276, 129872894.
19) Episterone <=> Episterol. Reaction R12400. No gene is listed for this step.
20) Episterol <=> 5-Dehydroepisterol. Episterol + 2 Ferrocytochrome b5 + Oxygen + 2 H+ <=> 5-Dehydroepisterol + 2 Ferricytochrome b5 + 2 H2O (R07491, EC 1.14.19.20). Catalysed by Delta7-sterol 5-desaturase: 129873167, 129875131.
21) 5-Dehydroepisterol <=> 24-Methylenecholesterol (R07492, EC 1.3.1.21). Catalysed by 7-dehydrocholesterol reductase: 129887626, 129898764.
22) 24-Methylenecholesterol <=> Campesterol. 24-Methylenecholesterol + NADPH + H+ <=> Campesterol + NADP+ (R07493, EC 1.3.1.-). Catalysed by Delta24-sterol reductase: 129872904, 129875285.

[Jasmonic acid biosynthesis (module M00113, complete in this genome)]
1) (9Z,12Z,15Z)-Octadecatrienoic acid <=> 13(S)-HPOT. (9Z,12Z,15Z)-Octadecatrienoic acid + Oxygen <=> 13(S)-HPOT (R07869, EC 1.13.11.12). Catalysed by lipoxygenase: 129880438, 129882560, 129887773, 129887775, 129894099.
2) 13(S)-HPOT <=> (9Z,15Z)-(13S)-12,13-Epoxyoctadeca-9,11,15-trienoic acid. 13(S)-HPOT <=> (9Z,15Z)-(13S)-12,13-Epoxyoctadeca-9,11,15-trienoic acid + H2O (R07863, EC 4.2.1.92). Catalysed by hydroperoxide dehydratase: 129877764, 129885486, 129903980, 129904260.
3) (9Z,15Z)-(13S)-12,13-Epoxyoctadeca-9,11,15-trienoic acid <=> (9S,13S,15Z)-12-Oxophyto-10,15-dienoate (R03402, EC 5.3.99.6). Catalysed by allene oxide cyclase: 129874688.
4) (9S,13S,15Z)-12-Oxophyto-10,15-dienoate <=> (9S,13S,15Z)-12-Oxo-10,11-dihydrophyto-15-enoate. (9S,13S,15Z)-12-Oxo-10,11-dihydrophyto-15-enoate + NADP+ <=> (9S,13S,15Z)-12-Oxophyto-10,15-dienoate + NADPH + H+ (R03401, EC 1.3.1.42). Catalysed by 12-oxophytodienoic acid reductase: 129877292, 129881952, 129891415.
5) (9S,13S,15Z)-12-Oxo-10,11-dihydrophyto-15-enoate <=> OPC8-CoA. ATP + (9S,13S,15Z)-12-Oxo-10,11-dihydrophyto-15-enoate + CoA <=> AMP + Diphosphate + OPC8-CoA (R07887, EC 6.2.1.-). Catalysed by OPC-8:0 CoA ligase 1: 129881527, 129886344.
6) OPC8-CoA <=> trans-2-Enoyl-OPC8-CoA. OPC8-CoA + FAD <=> trans-2-Enoyl-OPC8-CoA + FADH2 (R07888, EC 1.3.3.6). Catalysed by acyl-CoA oxidase: 129876103, 129876254, 129876409, 129889833, 129902517.
7) trans-2-Enoyl-OPC8-CoA <=> 3-Oxo-OPC8-CoA. 3-Hydroxy-OPC8-CoA <=> trans-2-Enoyl-OPC8-CoA + H2O (R07889, EC 4.2.1.17). Catalysed by enoyl-CoA hydratase/3-hydroxyacyl-CoA dehydrogenase: 129883708, 129884977, 129889439, 129893455, 129899109, 129904956. Alternatively: 3-Hydroxy-OPC8-CoA + NAD+ <=> 3-Oxo-OPC8-CoA + NADH + H+ (R07890, EC 1.1.1.211, 1.1.1.35). Catalysed by enoyl-CoA hydratase/3-hydroxyacyl-CoA dehydrogenase: 129883708, 129884977, 129889439, 129893455, 129899109, 129904956.
8) 3-Oxo-OPC8-CoA <=> OPC6-CoA. OPC6-CoA + Acetyl-CoA <=> CoA + 3-Oxo-OPC8-CoA (R07891, EC 2.3.1.16). Catalysed by acetyl-CoA acyltransferase 1: 129882676, 129883233.
9) OPC6-CoA <=> trans-2-Enoyl-OPC6-CoA. OPC6-CoA + FAD <=> trans-2-Enoyl-OPC6-CoA + FADH2 (R07892, EC 1.3.3.6). Catalysed by acyl-CoA oxidase: 129876103, 129876254, 129876409, 129889833, 129902517.
10) trans-2-Enoyl-OPC6-CoA <=> 3-Oxo-OPC6-CoA. 3-Hydroxy-OPC6-CoA <=> trans-2-Enoyl-OPC6-CoA + H2O (R07893, EC 4.2.1.17). Catalysed by enoyl-CoA hydratase/3-hydroxyacyl-CoA dehydrogenase: 129883708, 129884977, 129889439, 129893455, 129899109, 129904956. Alternatively: 3-Hydroxy-OPC6-CoA + NAD+ <=> 3-Oxo-OPC6-CoA + NADH + H+ (R07894, EC 1.1.1.211, 1.1.1.35). Catalysed by enoyl-CoA hydratase/3-hydroxyacyl-CoA dehydrogenase: 129883708, 129884977, 129889439, 129893455, 129899109, 129904956.
11) 3-Oxo-OPC6-CoA <=> OPC4-CoA. OPC4-CoA + Acetyl-CoA <=> CoA + 3-Oxo-OPC6-CoA (R07895, EC 2.3.1.16). Catalysed by acetyl-CoA acyltransferase 1: 129882676, 129883233.
12) OPC4-CoA <=> trans-2-Enoyl-OPC4-CoA. OPC4-CoA + FAD <=> trans-2-Enoyl-OPC4-CoA + FADH2 (R07896, EC 1.3.3.6). Catalysed by acyl-CoA oxidase: 129876103, 129876254, 129876409, 129889833, 129902517.
13) trans-2-Enoyl-OPC4-CoA <=> 3-Oxo-OPC4-CoA. 3-Hydroxy-OPC4-CoA <=> trans-2-Enoyl-OPC4-CoA + H2O (R07897, EC 4.2.1.17). Catalysed by enoyl-CoA hydratase/3-hydroxyacyl-CoA dehydrogenase: 129883708, 129884977, 129889439, 129893455, 129899109, 129904956. Alternatively: 3-Hydroxy-OPC4-CoA + NAD+ <=> 3-Oxo-OPC4-CoA + NADH + H+ (R07898, EC 1.1.1.211, 1.1.1.35). Catalysed by enoyl-CoA hydratase/3-hydroxyacyl-CoA dehydrogenase: 129883708, 129884977, 129889439, 129893455, 129899109, 129904956.
14) 3-Oxo-OPC4-CoA <=> (+)-7-Isojasmonic acid CoA. (+)-7-Isojasmonic acid CoA + Acetyl-CoA <=> CoA + 3-Oxo-OPC4-CoA (R07899, EC 2.3.1.16). Catalysed by acetyl-CoA acyltransferase 1: 129882676, 129883233.
15) (+)-7-Isojasmonic acid CoA => (+)-7-Isojasmonic acid. Reaction R07902. No gene is listed for this step.

[Monolignol biosynthesis, phenylalanine/tyrosine => monolignol (module M00039, complete in this genome)]
1) L-Phenylalanine <=> trans-Cinnamate. L-Phenylalanine <=> trans-Cinnamate + Ammonia (R00697, EC 4.3.1.24). Catalysed by phenylalanine ammonia-lyase: 129875908, 129877809, 129881153.
2) trans-Cinnamate <=> 4-Coumarate. trans-Cinnamate + [Reduced NADPH---hemoprotein reductase] + Oxygen <=> 4-Coumarate + [Oxidized NADPH---hemoprotein reductase] + H2O (R02253, EC 1.14.14.91). Catalysed by trans-cinnamate 4-monooxygenase: 129880679, 129898545, 129898546.
3) New starting compound: L-Tyrosine <=> 4-Coumarate. Reaction R00737. No gene is listed for this step.
4) 4-Coumarate <=> p-Coumaroyl-CoA. ATP + 4-Coumarate + CoA <=> AMP + Diphosphate + p-Coumaroyl-CoA (R01616, EC 6.2.1.12). Catalysed by 4-coumarate--CoA ligase: 129872118, 129889662, 129891364, 129894098, 129894609, 129895380, 129895553, 129896250, 129899352, 129902591.
5) p-Coumaroyl-CoA <=> 4-Hydroxycinnamyl aldehyde. 4-Hydroxycinnamyl aldehyde + CoA + NADP+ <=> p-Coumaroyl-CoA + NADPH + H+ (R01615, EC 1.2.1.44). Catalysed by cinnamoyl-CoA reductase: 129896469, 129900881.
6) 4-Hydroxycinnamyl aldehyde <=> 4-Coumaryl alcohol. 4-Hydroxycinnamyl aldehyde + NADPH + H+ <=> 4-Coumaryl alcohol + NADP+ (R07437, EC 1.1.1.195). Catalysed by cinnamyl-alcohol dehydrogenase: 129872757, 129874738, 129875044, 129885598, 129890402, 129890443, 129895238; cinnamyl-alcohol dehydrogenase: 129872040, 129872606, 129873709, 129882732.
7) From the product of step 4: p-Coumaroyl-CoA <=> 4-Coumaroylshikimate. p-Coumaroyl-CoA + Shikimate <=> CoA + 4-Coumaroylshikimate (R02416, EC 2.3.1.133). Catalysed by shikimate O-hydroxycinnamoyltransferase: 129870314, 129870545, 129870738, 129870842, 129884433, 129889816, 129890405, 129890491, 129891231, 129891558, 129892461, 129892544, 129892692, 129893156, 129894429, 129895305, 129895328, 129898894, 129899589, 129900151, 129900973, 129902696, 129902989.
8) 4-Coumaroylshikimate <=> 5-O-Caffeoylshikimic acid. 4-Coumaroylshikimate + [Reduced NADPH---hemoprotein reductase] + Oxygen <=> 5-O-Caffeoylshikimic acid + [Oxidized NADPH---hemoprotein reductase] + H2O (R06582, EC 1.14.14.96). Catalysed by 5-O-(4-coumaroyl)-D-quinate 3'-monooxygenase: 129876173, 129876783, 129876993, 129877011, 129886387, 129887625.
9) 5-O-Caffeoylshikimic acid <=> Caffeoyl-CoA. 5-O-Caffeoylshikimic acid + CoA <=> Caffeoyl-CoA + Shikimate (R07433, EC 2.3.1.133). Catalysed by shikimate O-hydroxycinnamoyltransferase: 129870314, 129870545, 129870738, 129870842, 129884433, 129889816, 129890405, 129890491, 129891231, 129891558, 129892461, 129892544, 129892692, 129893156, 129894429, 129895305, 129895328, 129898894, 129899589, 129900151, 129900973, 129902696, 129902989.
10) Caffeoyl-CoA <=> Feruloyl-CoA. S-Adenosyl-L-methionine + Caffeoyl-CoA <=> S-Adenosyl-L-homocysteine + Feruloyl-CoA (R01942, EC 2.1.1.104). Catalysed by caffeoyl-CoA O-methyltransferase: 129873008, 129873009, 129873010, 129885569, 129902636.
11) Feruloyl-CoA <=> Coniferyl aldehyde. Coniferyl aldehyde + CoA + NADP+ <=> Feruloyl-CoA + NADPH + H+ (R02193, EC 1.2.1.44). Catalysed by cinnamoyl-CoA reductase: 129896469, 129900881.
12) Coniferyl aldehyde <=> Coniferyl alcohol. Coniferyl alcohol + NADP+ <=> Coniferyl aldehyde + NADPH + H+ (R02593, EC 1.1.1.195). Catalysed by cinnamyl-alcohol dehydrogenase: 129872757, 129874738, 129875044, 129885598, 129890402, 129890443, 129895238; cinnamyl-alcohol dehydrogenase: 129872040, 129872606, 129873709, 129882732.
13) From the product of step 11: Coniferyl aldehyde <=> 5-Hydroxyconiferaldehyde. Coniferyl aldehyde + NADPH + H+ + Oxygen <=> 5-Hydroxyconiferaldehyde + NADP+ + H2O (R06572, EC 1.14.13.-). Catalysed by ferulate-5-hydroxylase: 129873338, 129896108.
14) 5-Hydroxyconiferaldehyde <=> Sinapoyl aldehyde. 5-Hydroxyconiferaldehyde + S-Adenosyl-L-methionine <=> Sinapoyl aldehyde + S-Adenosyl-L-homocysteine (R06576, EC 2.1.1.68). Catalysed by caffeic acid 3-O-methyltransferase / acetylserotonin O-methyltransferase / flavone 3'-O-methyltransferase: 129877139, 129894354, 129900050, 129900634, 129900817.
15) Sinapoyl aldehyde <=> Sinapyl alcohol. Sinapyl alcohol + NADP+ <=> Sinapoyl aldehyde + NADPH + H+ (R03918, EC 1.1.1.195). Catalysed by cinnamyl-alcohol dehydrogenase: 129872757, 129874738, 129875044, 129885598, 129890402, 129890443, 129895238; cinnamyl-alcohol dehydrogenase: 129872040, 129872606, 129873709, 129882732.

[Tocopherol/tocotorienol biosynthesis, homogentisate + phytyl/geranylgeranyl-PP => tocopherol/tocotorienol (module M00112, complete in this genome)]
1) Phytyl diphosphate + Homogentisate <=> 2-Methyl-6-phytylquinol. Phytyl diphosphate + Homogentisate <=> 2-Methyl-6-phytylquinol + Diphosphate + CO2 (R07500, EC 2.5.1.115). Catalysed by homogentisate phytyltransferase / homogentisate geranylgeranyltransferase: 129889092, 129891183.
2) 2-Methyl-6-phytylquinol <=> 2,3-Dimethyl-5-phytylquinol. 2-Methyl-6-phytylquinol + S-Adenosyl-L-methionine <=> 2,3-Dimethyl-5-phytylquinol + S-Adenosyl-L-homocysteine (R07501, EC 2.1.1.295). Catalysed by MPBQ/MSBQ methyltransferase: 129882789, 129896253.
3) 2,3-Dimethyl-5-phytylquinol <=> gamma-Tocopherol (R07502, EC 5.5.1.24). Catalysed by tocopherol cyclase: 129889444.
4) gamma-Tocopherol <=> alpha-Tocopherol. S-Adenosyl-L-methionine + gamma-Tocopherol <=> S-Adenosyl-L-homocysteine + alpha-Tocopherol (R07236, EC 2.1.1.95). Catalysed by tocopherol O-methyltransferase: 129889656.
5) From the product of step 1: 2-Methyl-6-phytylquinol <=> delta-Tocopherol (R07503, EC 5.5.1.24). Catalysed by tocopherol cyclase: 129889444.
6) delta-Tocopherol <=> beta-Tocopherol. delta-Tocopherol + S-Adenosyl-L-methionine <=> beta-Tocopherol + S-Adenosyl-L-homocysteine (R07504, EC 2.1.1.95). Catalysed by tocopherol O-methyltransferase: 129889656.
7) From the substrate of step 1: Geranylgeranyl diphosphate + Homogentisate <=> 6-Geranylgeranyl-2-methylbenzene-1,4-diol. Geranylgeranyl diphosphate + Homogentisate <=> Diphosphate + 6-Geranylgeranyl-2-methylbenzene-1,4-diol + CO2 (R10708, EC 2.5.1.116). Catalysed by homogentisate phytyltransferase / homogentisate geranylgeranyltransferase: 129889092, 129891183.
8) 6-Geranylgeranyl-2-methylbenzene-1,4-diol <=> 6-Geranylgeranyl-2,3-dimethylbenzene-1,4-diol. S-Adenosyl-L-methionine + 6-Geranylgeranyl-2-methylbenzene-1,4-diol <=> S-Adenosyl-L-homocysteine + 6-Geranylgeranyl-2,3-dimethylbenzene-1,4-diol (R10710, EC 2.1.1.295). Catalysed by MPBQ/MSBQ methyltransferase: 129882789, 129896253.
9) 6-Geranylgeranyl-2,3-dimethylbenzene-1,4-diol <=> gamma-Tocotrienol. gamma-Tocotrienol <=> 6-Geranylgeranyl-2,3-dimethylbenzene-1,4-diol (R10624, EC 5.5.1.24). Catalysed by tocopherol cyclase: 129889444.
10) gamma-Tocotrienol <=> alpha-Tocotrienol. S-Adenosyl-L-methionine + gamma-Tocotrienol <=> S-Adenosyl-L-homocysteine + alpha-Tocotrienol (R10491, EC 2.1.1.95). Catalysed by tocopherol O-methyltransferase: 129889656.
11) From the product of step 7: 6-Geranylgeranyl-2-methylbenzene-1,4-diol <=> delta-Tocotrienol. delta-Tocotrienol <=> 6-Geranylgeranyl-2-methylbenzene-1,4-diol (R10623, EC 5.5.1.24). Catalysed by tocopherol cyclase: 129889444.
12) delta-Tocotrienol <=> beta-Tocotrienol. S-Adenosyl-L-methionine + delta-Tocotrienol <=> S-Adenosyl-L-homocysteine + beta-Tocotrienol (R10492, EC 2.1.1.95). Catalysed by tocopherol O-methyltransferase: 129889656.

[Lycopene biosynthesis, geranylgeranyl-PP => lycopene (module M00097, complete in this genome)]
1) Geranylgeranyl diphosphate <=> Prephytoene diphosphate. 2 Geranylgeranyl diphosphate <=> Diphosphate + Prephytoene diphosphate (R02065, EC 2.5.1.32). Catalysed by 15-cis-phytoene synthase: 129873069, 129887821, 129894166.
2) Prephytoene diphosphate <=> 15-cis-Phytoene. Prephytoene diphosphate <=> Diphosphate + 15-cis-Phytoene (R04218, EC 2.5.1.32). Catalysed by 15-cis-phytoene synthase: 129873069, 129887821, 129894166.
3) 15-cis-Phytoene <=> 15,9'-dicis-Phytofluene. 15-cis-Phytoene + Plastoquinone <=> 15,9'-dicis-Phytofluene + Plastoquinol (R09653, EC 1.3.5.5). Catalysed by 15-cis-phytoene desaturase: 129893936.
4) 15,9'-dicis-Phytofluene <=> 9,15,9'-tricis-zeta-Carotene. 15,9'-dicis-Phytofluene + Plastoquinone <=> 9,15,9'-tricis-zeta-Carotene + Plastoquinol (R09654, EC 1.3.5.5). Catalysed by 15-cis-phytoene desaturase: 129893936.
5) 9,15,9'-tricis-zeta-Carotene <=> 9,9'-dicis-zeta-Carotene (R09655, EC 5.2.1.12). Catalysed by zeta-carotene isomerase: 129883218.
6) 9,9'-dicis-zeta-Carotene <=> 7,9,9'-tricis-Neurosporene. 9,9'-dicis-zeta-Carotene + Quinone <=> 7,9,9'-tricis-Neurosporene + Hydroquinone (R09656, EC 1.3.5.6). Catalysed by zeta-carotene desaturase: 129886298.
7) 7,9,9'-tricis-Neurosporene <=> 7,9,7',9'-tetracis-Lycopene. 7,9,9'-tricis-Neurosporene + Quinone <=> 7,9,7',9'-tetracis-Lycopene + Hydroquinone (R09658, EC 1.3.5.6). Catalysed by zeta-carotene desaturase: 129886298.
8) 7,9,7',9'-tetracis-Lycopene <=> Lycopene (R07512, EC 5.2.1.13). Catalysed by prolycopene isomerase: 129876041.
9) From the product of step 2: 15-cis-Phytoene <=> all-trans-Phytofluene. Reaction R09692. No gene is listed for this step.
10) all-trans-Phytofluene <=> all-trans-zeta-Carotene. all-trans-Phytofluene + Acceptor <=> all-trans-zeta-Carotene + Reduced acceptor (R04787, EC 1.3.5.5). Catalysed by 15-cis-phytoene desaturase: 129893936.
11) all-trans-zeta-Carotene <=> all-trans-Neurosporene. all-trans-zeta-Carotene + Reduced acceptor + Oxygen <=> all-trans-Neurosporene + 2 H2O + Acceptor (R04798, EC 1.3.5.6). Catalysed by zeta-carotene desaturase: 129886298.
12) all-trans-Neurosporene <=> Lycopene. all-trans-Neurosporene + Reduced acceptor + Oxygen <=> Lycopene + Acceptor + 2 H2O (R04800, EC 1.3.5.6). Catalysed by zeta-carotene desaturase: 129886298.

[Photorespiration (module M00532, complete in this genome)]
1) D-Ribulose 1,5-bisphosphate <=> 2-Phosphoglycolate + 3-Phospho-D-glycerate. D-Ribulose 1,5-bisphosphate + Oxygen <=> 3-Phospho-D-glycerate + 2-Phosphoglycolate (R03140, EC 4.1.1.39). Catalysed by ribulose-bisphosphate carboxylase large chain: 129882463, rbcL (33910555); ribulose-bisphosphate carboxylase small chain: 129873275, 129874037, 129891173, 129891174, 129894222.
2) 2-Phosphoglycolate <=> Glycolate. 2-Phosphoglycolate + H2O <=> Glycolate + Orthophosphate (R01334, EC 3.1.3.18). Catalysed by phosphoglycolate phosphatase: 129871158, 129898912.
3) Glycolate + Oxygen <=> Glyoxylate + Hydrogen peroxide (R00475, EC 1.1.3.15). Catalysed by (S)-2-hydroxy-acid oxidase: 129876028, 129889032, 129889033, 129891142, 129893827, 129893857.
4) Hydrogen peroxide <=> Oxygen. 2 Hydrogen peroxide <=> Oxygen + 2 H2O (R00009, EC 1.11.1.6). Catalysed by catalase: 129871946, 129881620, 129902081.
5) From the product of step 3: Glyoxylate + L-Glutamate <=> 2-Oxoglutarate + Glycine. Glycine + 2-Oxoglutarate <=> Glyoxylate + L-Glutamate (R00372, EC 2.6.1.4, 2.6.1.44). Catalysed by alanine-glyoxylate transaminase / (R)-3-amino-2-methylpropionate-pyruvate transaminase: 129876570, 129902263; alanine-glyoxylate transaminase / serine-glyoxylate transaminase / serine-pyruvate transaminase: 129884201; glutamate--glyoxylate aminotransferase: 129880380, 129885220.
Alternative to step 5: Glyoxylate => Glycine. L-Alanine + Glyoxylate <=> Pyruvate + Glycine (R00369, EC 2.6.1.44). Catalysed by alanine-glyoxylate transaminase / (R)-3-amino-2-methylpropionate-pyruvate transaminase: 129876570, 129902263; alanine-glyoxylate transaminase / serine-glyoxylate transaminase / serine-pyruvate transaminase: 129884201; glutamate--glyoxylate aminotransferase: 129880380, 129885220.
6) Glycine <=> L-Serine. 5,10-Methylenetetrahydrofolate + Glycine + H2O <=> Tetrahydrofolate + L-Serine (R00945, EC 2.1.2.1). Catalysed by glycine hydroxymethyltransferase: 129872233, 129872999, 129880964, 129882013, 129883065, 129885852, 129903162.
7) L-Serine + Glyoxylate <=> Hydroxypyruvate + Glycine (R00588, EC 2.6.1.45). Catalysed by alanine-glyoxylate transaminase / serine-glyoxylate transaminase / serine-pyruvate transaminase: 129884201.
8) Hydroxypyruvate <=> D-Glycerate. D-Glycerate + NAD+ <=> Hydroxypyruvate + NADH + H+ (R01388, EC 1.1.1.29, 1.1.1.81). Catalysed by glycerate dehydrogenase: 129885308; glyoxylate/hydroxypyruvate reductase: 129886611, 129886612, 129889953. Alternatively: D-Glycerate + NADP+ <=> Hydroxypyruvate + NADPH + H+ (R01392, EC 1.1.1.79, 1.1.1.81). Catalysed by glyoxylate/hydroxypyruvate reductase: 129886611, 129886612, 129889953; glyoxylate/succinic semialdehyde reductase: 129882565, 129896257.
9) D-Glycerate <=> 3-Phospho-D-glycerate. ATP + D-Glycerate <=> ADP + 3-Phospho-D-glycerate (R01514, EC 2.7.1.31). Catalysed by D-glycerate 3-kinase: 129895388.
10) From the product of step 7: Glycine <=> Ammonia. Glycine + Tetrahydrofolate + NAD+ <=> 5,10-Methylenetetrahydrofolate + Ammonia + CO2 + NADH + H+ (R01221, EC 1.4.1.27). Catalysed by glycine cleavage system P protein (glycine dehydrogenase): 129889241; dihydrolipoyl dehydrogenase: 129880918, 129880934, 129883518, 129886097; glycine cleavage system T protein (aminomethyltransferase): 129872807; glycine cleavage system H protein: 129874742, 129888757, 129898896.

[Valine/isoleucine biosynthesis, pyruvate => valine / 2-oxobutanoate => isoleucine (module M00019, complete in this genome)]
1) Pyruvate <=> (S)-2-Acetolactate. (S)-2-Acetolactate + CO2 <=> 2 Pyruvate (R00226, EC 2.2.1.6). Catalysed by acetolactate synthase I/II/III large subunit: 129893820; acetolactate synthase I/III small subunit: 129870273, 129898799.
2) (S)-2-Acetolactate <=> 3-Hydroxy-3-methyl-2-oxobutanoic acid (R05071, EC 1.1.1.86). Catalysed by ketol-acid reductoisomerase: 129870238, 129891269.
3) 3-Hydroxy-3-methyl-2-oxobutanoic acid <=> (R)-2,3-Dihydroxy-3-methylbutanoate. (R)-2,3-Dihydroxy-3-methylbutanoate + NADP+ <=> 3-Hydroxy-3-methyl-2-oxobutanoic acid + NADPH + H+ (R04440, EC 1.1.1.86). Catalysed by ketol-acid reductoisomerase: 129870238, 129891269.
Alternative to steps 2-3: (S)-2-Acetolactate => (R)-2,3-Dihydroxy-3-methylbutanoate. (R)-2,3-Dihydroxy-3-methylbutanoate + NADP+ <=> (S)-2-Acetolactate + NADPH + H+ (R04439, EC 1.1.1.86). Catalysed by ketol-acid reductoisomerase: 129870238, 129891269.
4) (R)-2,3-Dihydroxy-3-methylbutanoate <=> 3-Methyl-2-oxobutanoic acid. (R)-2,3-Dihydroxy-3-methylbutanoate <=> 3-Methyl-2-oxobutanoic acid + H2O (R04441, EC 4.2.1.9). Catalysed by dihydroxy-acid dehydratase: 129897432.
5) 3-Methyl-2-oxobutanoic acid <=> L-Valine. L-Valine + 2-Oxoglutarate <=> 3-Methyl-2-oxobutanoic acid + L-Glutamate (R01214, EC 2.6.1.42). Catalysed by branched-chain amino acid aminotransferase: 129873639, 129889826, 129889834, 129891121, 129904621, 129904622.
6) New starting compound: 2-Oxobutanoate <=> (S)-2-Aceto-2-hydroxybutanoate. Pyruvate + 2-Oxobutanoate <=> (S)-2-Aceto-2-hydroxybutanoate + CO2 (R08648, EC 2.2.1.6). Catalysed by acetolactate synthase I/II/III large subunit: 129893820; acetolactate synthase I/III small subunit: 129870273, 129898799.
7) (S)-2-Aceto-2-hydroxybutanoate <=> (R)-3-Hydroxy-3-methyl-2-oxopentanoate (R05069, EC 1.1.1.86). Catalysed by ketol-acid reductoisomerase: 129870238, 129891269.
8) (R)-3-Hydroxy-3-methyl-2-oxopentanoate <=> (R)-2,3-Dihydroxy-3-methylpentanoate. (R)-2,3-Dihydroxy-3-methylpentanoate + NADP+ <=> (R)-3-Hydroxy-3-methyl-2-oxopentanoate + NADPH + H+ (R05068, EC 1.1.1.86). Catalysed by ketol-acid reductoisomerase: 129870238, 129891269.
9) (R)-2,3-Dihydroxy-3-methylpentanoate <=> (S)-3-Methyl-2-oxopentanoic acid. (R)-2,3-Dihydroxy-3-methylpentanoate <=> (S)-3-Methyl-2-oxopentanoic acid + H2O (R05070, EC 4.2.1.9). Catalysed by dihydroxy-acid dehydratase: 129897432.
10) (S)-3-Methyl-2-oxopentanoic acid <=> L-Isoleucine. L-Isoleucine + 2-Oxoglutarate <=> (S)-3-Methyl-2-oxopentanoic acid + L-Glutamate (R02199, EC 2.6.1.42). Catalysed by branched-chain amino acid aminotransferase: 129873639, 129889826, 129889834, 129891121, 129904621, 129904622.

[Histidine biosynthesis, PRPP => histidine (module M00026, complete in this genome)]
1) 5-Phospho-alpha-D-ribose 1-diphosphate <=> 1-(5-Phospho-D-ribosyl)-ATP. 1-(5-Phospho-D-ribosyl)-ATP + Diphosphate <=> ATP + 5-Phospho-alpha-D-ribose 1-diphosphate (R01071, EC 2.4.2.17). Catalysed by ATP phosphoribosyltransferase: 129885880.
2) 1-(5-Phospho-D-ribosyl)-ATP <=> Phosphoribosyl-AMP. 1-(5-Phospho-D-ribosyl)-ATP + H2O <=> Phosphoribosyl-AMP + Diphosphate (R04035, EC 3.6.1.31). Catalysed by phosphoribosyl-AMP cyclohydrolase / phosphoribosyl-ATP pyrophosphohydrolase: 129882999.
3) Phosphoribosyl-AMP <=> 5-(5-Phospho-D-ribosylaminoformimino)-1-(5-phosphoribosyl)-imidazole-4-carboxamide. Phosphoribosyl-AMP + H2O <=> 5-(5-Phospho-D-ribosylaminoformimino)-1-(5-phosphoribosyl)-imidazole-4-carboxamide (R04037, EC 3.5.4.19). Catalysed by phosphoribosyl-AMP cyclohydrolase / phosphoribosyl-ATP pyrophosphohydrolase: 129882999.
4) 5-(5-Phospho-D-ribosylaminoformimino)-1-(5-phosphoribosyl)-imidazole-4-carboxamide <=> N-(5'-Phospho-D-1'-ribulosylformimino)-5-amino-1-(5''-phospho-D-ribosyl)-4-imidazolecarboxamide (R04640, EC 5.3.1.16). Catalysed by phosphoribosylformimino-5-aminoimidazole carboxamide ribotide isomerase: 129881151.
5) N-(5'-Phospho-D-1'-ribulosylformimino)-5-amino-1-(5''-phospho-D-ribosyl)-4-imidazolecarboxamide <=> D-erythro-1-(Imidazol-4-yl)glycerol 3-phosphate. N-(5'-Phospho-D-1'-ribulosylformimino)-5-amino-1-(5''-phospho-D-ribosyl)-4-imidazolecarboxamide + L-Glutamine <=> D-erythro-1-(Imidazol-4-yl)glycerol 3-phosphate + 1-(5'-Phosphoribosyl)-5-amino-4-imidazolecarboxamide + L-Glutamate (R04558, EC 4.3.2.10). Catalysed by imidazole glycerol-phosphate synthase: 129891944.
6) D-erythro-1-(Imidazol-4-yl)glycerol 3-phosphate <=> 3-(Imidazol-4-yl)-2-oxopropyl phosphate. D-erythro-1-(Imidazol-4-yl)glycerol 3-phosphate <=> 3-(Imidazol-4-yl)-2-oxopropyl phosphate + H2O (R03457, EC 4.2.1.19). Catalysed by imidazoleglycerol-phosphate dehydratase: 129883005.
7) 3-(Imidazol-4-yl)-2-oxopropyl phosphate <=> L-Histidinol phosphate. L-Histidinol phosphate + 2-Oxoglutarate <=> 3-(Imidazol-4-yl)-2-oxopropyl phosphate + L-Glutamate (R03243, EC 2.6.1.9). Catalysed by histidinol-phosphate aminotransferase: 129871208.
8) L-Histidinol phosphate <=> L-Histidinol. L-Histidinol phosphate + H2O <=> L-Histidinol + Orthophosphate (R03013, EC 3.1.3.15). Catalysed by inositol-phosphate phosphatase / L-galactose 1-phosphate phosphatase / histidinol-phosphatase: 129869928, 129885429.
9) L-Histidinol <=> L-Histidinal. L-Histidinol + NAD+ <=> L-Histidinal + NADH + H+ (R03012, EC 1.1.1.23). Catalysed by histidinol dehydrogenase: 129872829.
10) L-Histidinal <=> L-Histidine. L-Histidinal + H2O + NAD+ <=> L-Histidine + NADH + H+ (R01163, EC 1.1.1.23). Catalysed by histidinol dehydrogenase: 129872829.

[Heme biosynthesis, plants and bacteria, glutamate => heme (module M00121, complete in this genome)]
1) L-Glutamate <=> L-Glutamyl-tRNA(Glu). tRNA(Glu) + L-Glutamate + ATP <=> L-Glutamyl-tRNA(Glu) + Diphosphate + AMP (R05578, EC 6.1.1.17). Catalysed by glutamyl-tRNA synthetase: 129883055, 129885238, 129886006.
2) L-Glutamyl-tRNA(Glu) <=> (S)-4-Amino-5-oxopentanoate. L-Glutamyl-tRNA(Glu) + NADPH + H+ <=> (S)-4-Amino-5-oxopentanoate + tRNA(Glu) + NADP+ (R04109, EC 1.2.1.70). Catalysed by glutamyl-tRNA reductase: 129884812, 129885684, 129902489.
3) (S)-4-Amino-5-oxopentanoate <=> 5-Aminolevulinate. 5-Aminolevulinate <=> (S)-4-Amino-5-oxopentanoate (R02272, EC 5.4.3.8). Catalysed by glutamate-1-semialdehyde 2,1-aminomutase: 129870274.
4) 5-Aminolevulinate <=> Porphobilinogen. 2 5-Aminolevulinate <=> Porphobilinogen + 2 H2O (R00036, EC 4.2.1.24). Catalysed by porphobilinogen synthase: 129889467.
5) Porphobilinogen <=> Hydroxymethylbilane. 4 Porphobilinogen + H2O <=> Hydroxymethylbilane + 4 Ammonia (R00084, EC 2.5.1.61). Catalysed by hydroxymethylbilane synthase: 129891668.
6) Hydroxymethylbilane <=> Uroporphyrinogen III. Hydroxymethylbilane <=> Uroporphyrinogen III + H2O (R03165, EC 4.2.1.75). Catalysed by uroporphyrinogen-III synthase: 129904730.
7) Uroporphyrinogen III <=> Coproporphyrinogen III. Uroporphyrinogen III <=> Coproporphyrinogen III + 4 CO2 (R03197, EC 4.1.1.37). Catalysed by uroporphyrinogen decarboxylase: 129876132, 129899172.
8) Coproporphyrinogen III <=> Protoporphyrinogen IX. Coproporphyrinogen III + Oxygen <=> Protoporphyrinogen IX + 2 CO2 + 2 H2O (R03220, EC 1.3.3.3). Catalysed by coproporphyrinogen III oxidase: 129876117.
9) Protoporphyrinogen IX <=> Protoporphyrin. Protoporphyrinogen IX + 3 Oxygen <=> Protoporphyrin + 3 Hydrogen peroxide (R03222, EC 1.3.3.4). Catalysed by protoporphyrinogen/coproporphyrinogen III oxidase: 129887067, 129893942.
10) Protoporphyrin <=> Heme. Protoporphyrin + Fe2+ <=> Heme + 2 H+ (R00310, EC 4.98.1.1). Catalysed by protoporphyrin/coproporphyrin ferrochelatase: 129880498, 129889254.

[Phylloquinone biosynthesis, chorismate (+ phytyl-PP) => phylloquinol (module M00932, complete in this genome)]
1) Chorismate <=> Isochorismate (R01717, EC 5.4.4.2). Catalysed by menaquinone-specific isochorismate synthase: 129900270; isochorismate synthase / 2-succinyl-5-enolpyruvyl-6-hydroxy-3-cyclohexene-1-carboxylate synthase / 2-succinyl-6-hydroxy-2,4-cyclohexadiene-1-carboxylate synthase / o-succinylbenzoate synthase: 129870594.
2) Isochorismate <=> 2-Succinyl-5-enolpyruvyl-6-hydroxy-3-cyclohexene-1-carboxylate. Isochorismate + 2-Oxoglutarate <=> 2-Succinyl-5-enolpyruvyl-6-hydroxy-3-cyclohexene-1-carboxylate + CO2 (R08165, EC 2.2.1.9). Catalysed by isochorismate synthase / 2-succinyl-5-enolpyruvyl-6-hydroxy-3-cyclohexene-1-carboxylate synthase / 2-succinyl-6-hydroxy-2,4-cyclohexadiene-1-carboxylate synthase / o-succinylbenzoate synthase: 129870594.
3) 2-Succinyl-5-enolpyruvyl-6-hydroxy-3-cyclohexene-1-carboxylate <=> (1R,6R)-6-Hydroxy-2-succinylcyclohexa-2,4-diene-1-carboxylate. 2-Succinyl-5-enolpyruvyl-6-hydroxy-3-cyclohexene-1-carboxylate <=> (1R,6R)-6-Hydroxy-2-succinylcyclohexa-2,4-diene-1-carboxylate + Pyruvate (R08166, EC 4.2.99.20). Catalysed by isochorismate synthase / 2-succinyl-5-enolpyruvyl-6-hydroxy-3-cyclohexene-1-carboxylate synthase / 2-succinyl-6-hydroxy-2,4-cyclohexadiene-1-carboxylate synthase / o-succinylbenzoate synthase: 129870594.
4) (1R,6R)-6-Hydroxy-2-succinylcyclohexa-2,4-diene-1-carboxylate <=> 2-Succinylbenzoate. 2-Succinylbenzoate + H2O <=> (1R,6R)-6-Hydroxy-2-succinylcyclohexa-2,4-diene-1-carboxylate (R04031, EC 4.2.1.113). Catalysed by isochorismate synthase / 2-succinyl-5-enolpyruvyl-6-hydroxy-3-cyclohexene-1-carboxylate synthase / 2-succinyl-6-hydroxy-2,4-cyclohexadiene-1-carboxylate synthase / o-succinylbenzoate synthase: 129870594.
5) 2-Succinylbenzoate <=> 2-Succinylbenzoyl-CoA. ATP + 2-Succinylbenzoate + CoA <=> AMP + Diphosphate + 2-Succinylbenzoyl-CoA (R04030, EC 6.2.1.26). Catalysed by o-succinylbenzoate---CoA ligase: 129873822.
6) 2-Succinylbenzoyl-CoA <=> 1,4-Dihydroxy-2-naphthoyl-CoA. 2-Succinylbenzoyl-CoA <=> 1,4-Dihydroxy-2-naphthoyl-CoA + H2O (R07263, EC 4.1.3.36). Catalysed by naphthoate synthase: 129880351.
7) 1,4-Dihydroxy-2-naphthoyl-CoA <=> 1,4-Dihydroxy-2-naphthoate. 1,4-Dihydroxy-2-naphthoyl-CoA + H2O <=> 1,4-Dihydroxy-2-naphthoate + CoA (R07262, EC 3.1.2.28). Catalysed by 1,4-dihydroxy-2-naphthoyl-CoA hydrolase: 129873186.
8) 1,4-Dihydroxy-2-naphthoate => 2-Carboxy-1,4-naphthoquinone. Reaction R12254. No gene is listed for this step.
9) 2-Carboxy-1,4-naphthoquinone + Phytyl diphosphate <=> 2-Phytyl-1,4-naphthoquinone. Phytyl diphosphate + 2-Carboxy-1,4-naphthoquinone <=> 2-Phytyl-1,4-naphthoquinone + Diphosphate + CO2 (R12255, EC 2.5.1.130). Catalysed by 2-carboxy-1,4-naphthoquinone phytyltransferase: 129885745.
10) 2-Phytyl-1,4-naphthoquinone <=> Demethylphylloquinol. 2-Phytyl-1,4-naphthoquinone + NADPH + H+ <=> Demethylphylloquinol + NADP+ (R11061, EC 1.6.5.12). Catalysed by demethylphylloquinone reductase: 129894231.
11) Demethylphylloquinol <=> Phylloquinol. Demethylphylloquinol + S-Adenosyl-L-methionine <=> Phylloquinol + S-Adenosyl-L-homocysteine (R04994, EC 2.1.1.329). Catalysed by demethylphylloquinol methyltransferase: 129871344.

[Riboflavin biosynthesis, plants and bacteria, GTP => riboflavin/FMN/FAD (module M00125, complete in this genome)]
1) GTP <=> 2,5-Diamino-6-(5-phospho-D-ribosylamino)pyrimidin-4(3H)-one. GTP + 4 H2O <=> Formate + 2,5-Diamino-6-(5-phospho-D-ribosylamino)pyrimidin-4(3H)-one + 2 Orthophosphate (R00425, EC 3.5.4.25). Catalysed by 3,4-dihydroxy 2-butanone 4-phosphate synthase / GTP cyclohydrolase II: 129885738, 129898217, 129903374.
2) 2,5-Diamino-6-(5-phospho-D-ribosylamino)pyrimidin-4(3H)-one <=> 5-Amino-6-(5'-phosphoribosylamino)uracil. 2,5-Diamino-6-(5-phospho-D-ribosylamino)pyrimidin-4(3H)-one + H2O <=> 5-Amino-6-(5'-phosphoribosylamino)uracil + Ammonia (R03459, EC 3.5.4.26). Catalysed by diaminohydroxyphosphoribosylaminopyrimidine deaminase / 5-amino-6-(5-phosphoribosylamino)uracil reductase: 129886576, 129886592, 129902889.
3) 5-Amino-6-(5'-phosphoribosylamino)uracil <=> 5-Amino-6-(5'-phospho-D-ribitylamino)uracil. 5-Amino-6-(5'-phospho-D-ribitylamino)uracil + NADP+ <=> 5-Amino-6-(5'-phosphoribosylamino)uracil + NADPH + H+ (R03458, EC 1.1.1.193). Catalysed by diaminohydroxyphosphoribosylaminopyrimidine deaminase / 5-amino-6-(5-phosphoribosylamino)uracil reductase: 129886576, 129886592, 129902889.
4) 5-Amino-6-(5'-phospho-D-ribitylamino)uracil <=> 5-Amino-6-(1-D-ribitylamino)uracil. 5-Amino-6-(5'-phospho-D-ribitylamino)uracil + H2O <=> 5-Amino-6-(1-D-ribitylamino)uracil + Orthophosphate (R07280, EC 3.1.3.104). Catalysed by FMN hydrolase / 5-amino-6-(5-phospho-D-ribitylamino)uracil phosphatase: 129881122; 5-amino-6-(5-phospho-D-ribitylamino)uracil phosphatase: 129890050.
5) New starting compound: D-Ribulose 5-phosphate <=> L-3,4-Dihydroxybutan-2-one 4-phosphate. D-Ribulose 5-phosphate <=> L-3,4-Dihydroxybutan-2-one 4-phosphate + Formate (R07281, EC 4.1.99.12). Catalysed by 3,4-dihydroxy 2-butanone 4-phosphate synthase / GTP cyclohydrolase II: 129885738, 129898217, 129903374.
6) 5-Amino-6-(1-D-ribitylamino)uracil + L-3,4-Dihydroxybutan-2-one 4-phosphate <=> 6,7-Dimethyl-8-(D-ribityl)lumazine. 5-Amino-6-(1-D-ribitylamino)uracil + L-3,4-Dihydroxybutan-2-one 4-phosphate <=> 6,7-Dimethyl-8-(D-ribityl)lumazine + 2 H2O + Orthophosphate (R04457, EC 2.5.1.78). Catalysed by 6,7-dimethyl-8-ribityllumazine synthase: 129882618, 129889001.
7) 6,7-Dimethyl-8-(D-ribityl)lumazine <=> Riboflavin. 2 6,7-Dimethyl-8-(D-ribityl)lumazine <=> Riboflavin + 5-Amino-6-(1-D-ribitylamino)uracil (R00066, EC 2.5.1.9). Catalysed by riboflavin synthase: 129891796, 129891914.
8) Riboflavin <=> FMN. ATP + Riboflavin <=> ADP + FMN (R00549, EC 2.7.1.26). Catalysed by riboflavin kinase / FMN hydrolase: 129872248, 129892264.
9) FMN <=> FAD. ATP + FMN <=> Diphosphate + FAD (R00161, EC 2.7.7.2). Catalysed by FAD synthetase: 129870151, 129871600, 129904940, 129904963.

[C5 isoprenoid biosynthesis, non-mevalonate pathway (module M00096, complete in this genome)]
1) D-Glyceraldehyde 3-phosphate + Pyruvate <=> 1-Deoxy-D-xylulose 5-phosphate. Pyruvate + D-Glyceraldehyde 3-phosphate <=> 1-Deoxy-D-xylulose 5-phosphate + CO2 (R05636, EC 2.2.1.7). Catalysed by 1-deoxy-D-xylulose-5-phosphate synthase: 129887234, 129889330, 129897566.
